One subsystem of KBase model GCF_000220645.1, a genome-scale metabolic model of Methanococcus maripaludis X1: 11 reactions and 8 genes.
The model file names no subsystems; reactions are grouped by the subsystem or pathway that their identifiers have in BiGG, VMH, KEGG or MetaCyc, so a group may be only a fragment of its pathway.

- H2O + S-Adenosyl-homocysteine <-> Homocysteine + Adenosine in the cytosol. S-Adenosyl-L-homocysteine hydrolase (EC 3.3.1.1), encoded by GYY_RS05205.
- Homocysteine + 5-Methyltetrahydropteroyltri-L-glutamate <-> L-Methionine + Tetrahydropteroyltri-L-glutamate in the cytosol. 5-Methyltetrahydropteroyltri-L-glutamate:L-homocysteine S-methyltransferase (EC 2.1.1.14), encoded by GYY_RS02125.
- H2O + ATP + L-Methionine -> Phosphate + PPi + S-Adenosyl-L-methionine + H+ in the cytosol. ATP:L-methionine S-adenosyltransferase (EC 2.5.1.6), encoded by GYY_RS08900.
- S-Adenosyl-L-methionine + H+ -> CO2 + S-Adenosylmethioninamine in the cytosol. S-adenosyl-L-methionine carboxy-lyase [(5-deoxy-5-adenosyl)(3-aminopropyl)methylsulfonium-forming] (EC 4.1.1.50), encoded by speD [GYY_RS08615].
- Putrescine + S-Adenosylmethioninamine -> H+ + 5-Methylthioadenosine + Spermidine in the cytosol. S-Adenosylmethioninamine:putrescine 3-aminopropyltransferase (EC 2.5.1.16), encoded by speE [GYY_RS08620].
- Phosphate + 5-Methylthioadenosine <-> Adenine + methylthioribose-1-phosphate in the cytosol. S-methyl-5'-thioadenosine:phosphate S-methyl-5-thio-alpha-D-ribosyl-transferase (EC 2.4.2.28), encoded by GYY_RS01010.
- methylthioribose-1-phosphate <-> methylthioribulose-1-phosphate in the cytosol. 5-Methylthio-5-deoxy-D-ribose-1-phosphate ketol-isomerase (EC 5.3.1.23), encoded by mtnA [GYY_RS08790].
- H2O + L-Methionine + trdox <-> L-Methionine S-oxide + trdrd in the cytosol. L-methionine:oxidized-thioredoxin S-oxidoreductase (EC 1.8.4.13, 1.8.4.14), encoded by msrA [GYY_RS04835].
- Succinyl-CoA + L-Homoserine -> CoA + O-Succinyl-L-homoserine in the cytosol. Succinyl-CoA:L-homoserine O-succinyltransferase (EC 2.3.1.46), no gene assigned.
- H2S + O-Succinyl-L-homoserine -> Succinate + Homocysteine in the cytosol. O4-succinyl-L-homoserine:hydrogen sulfide S-(3-amino-3-carboxypropyl)transferase (EC 2.5.1.-, 2.5.1.48), no gene assigned.
- NH3 + Pyruvate + H+ + H2S -> H2O + L-Cysteine in the cytosol. L-Cysteine hydrogen-sulfide-lyase (deaminating; pyruvate-forming) (EC 4.1.99.1, 4.4.1.1, 4.4.1.28), no gene assigned.

Subsystem: Cysteine and methionine metabolism